ecModel_batch (SysBioChalmers/EnzymeConstrained_humanModels): Tryptophan metabolism
Organism: Homo sapiens
19 reactions and 17 genes.

- crotonyl-CoA [mitochondria] + H2O [mitochondria] + 4.9017e-08 prot_P30084 [extracellular] + 4.9017e-08 prot_P40939 [extracellular] + 4.9017e-08 prot_Q08426 [extracellular] => (S)-3-hydroxybutyryl-CoA [mitochondria]. (No1), encoded by HADHA and EHHADH and ECHS1.
- (S)-3-hydroxybutyryl-CoA [mitochondria] + NAD+ [mitochondria] + 1.5288e-07 prot_P40939 [extracellular] + 1.5288e-07 prot_Q16836 [extracellular] + 1.5288e-07 prot_Q99714 [extracellular] => acetoacetyl-CoA [mitochondria] + H+ [mitochondria] + NADH [mitochondria]. (No1), encoded by HSD17B10 and HADHA and HADH.
- acetoacetyl-CoA [mitochondria] + CoA [mitochondria] + 9.4162e-06 prot_P24752 [extracellular] => 2 acetyl-CoA [mitochondria]. (No1), encoded by ACAT1.
- 2 acetyl-CoA [mitochondria] + 3.0864e-07 prot_P24752 [extracellular] => acetoacetyl-CoA [mitochondria] + CoA [mitochondria]. (reversible) (No1), encoded by ACAT1.
- 3-hydroxy-L-kynurenine [cytosol] + H+ [cytosol] + 0.00011201 prot_P20711 [extracellular] => 3-hydroxykynurenamine [cytosol] + CO2 [cytosol]. (No1), encoded by DDC.
- 3-hydroxykynurenamine + O2 => pmet_HMR_8092 in the cytosol. (arm), encoded by MAOB or MAOA.
- 5.144e-05 prot_P27338 [extracellular] + pmet_HMR_8092 [cytosol] => 4,8-dihydroxyquinoline [cytosol] + H+ [cytosol] + H2O2 [cytosol] + NH3 [cytosol]. (No1), encoded by MAOB.
- 5.144e-05 prot_P21397 [extracellular] + pmet_HMR_8092 [cytosol] => 4,8-dihydroxyquinoline [cytosol] + H+ [cytosol] + H2O2 [cytosol] + NH3 [cytosol]. (No2), encoded by MAOA.
- H2O + indole-3-acetaldehyde + NAD+ => pmet_HMR_8563 in the mitochondria. (arm), encoded by ALDH2 or ALDH1B1 or ALDH7A1.
- 2.4582e-05 prot_P05091 [extracellular] + pmet_HMR_8563 [mitochondria] => 2 H+ [mitochondria] + indoleacetate [mitochondria] + NADH [mitochondria]. (No1), encoded by ALDH2.
- 2.4582e-05 prot_P30837 [extracellular] + pmet_HMR_8563 [mitochondria] => 2 H+ [mitochondria] + indoleacetate [mitochondria] + NADH [mitochondria]. (No2), encoded by ALDH1B1.
- 2.4582e-05 prot_P49419 [extracellular] + pmet_HMR_8563 [mitochondria] => 2 H+ [mitochondria] + indoleacetate [mitochondria] + NADH [mitochondria]. (No3), encoded by ALDH7A1.
- AKG + kynurenine => pmet_HMR_8564 in the cytosol. (arm), encoded by AADAT or KYAT3 or KYAT1.
- 6.3131e-07 prot_Q8N5Z0 [extracellular] + pmet_HMR_8564 [cytosol] => 4-(2-aminophenyl)-2,4-dioxobutanoate [cytosol] + glutamate [cytosol]. (No1), encoded by AADAT.
- 6.3131e-07 prot_Q6YP21 [extracellular] + pmet_HMR_8564 [cytosol] => 4-(2-aminophenyl)-2,4-dioxobutanoate [cytosol] + glutamate [cytosol]. (No2), encoded by KYAT3.
- 6.3131e-07 prot_Q16773 [extracellular] + pmet_HMR_8564 [cytosol] => 4-(2-aminophenyl)-2,4-dioxobutanoate [cytosol] + glutamate [cytosol]. (No3), encoded by KYAT1.
- H+ + melatonin + NADPH + O2 => pmet_HMR_8566 in the cytosol. (arm), encoded by CYP1B1 or CYP1A1.
- pmet_HMR_8566 [cytosol] + 2.1786e-05 prot_Q16678 [extracellular] => 6-hydroxymelatonin [cytosol] + H2O [cytosol] + NADP+ [cytosol]. (No1), encoded by CYP1B1.
- pmet_HMR_8566 [cytosol] + 2.1786e-05 prot_P04798 [extracellular] => 6-hydroxymelatonin [cytosol] + H2O [cytosol] + NADP+ [cytosol]. (No2), encoded by CYP1A1.